# Mismatch repair - Burkholderia pseudomallei MSHR511
KEGG pathway bpsm03430
Organism: Burkholderia pseudomallei MSHR511 (Prokaryotes > Bacteria > Betaproteobacteria > Burkholderia)
The steps and any description are KEGG's general ones. This genome's genes are matched to them by orthology.
Class: Genetic Information Processing > Replication and repair

## Genes
mutS (BBQ_1061): DNA mismatch repair protein MutS [K03555]
mutL (BBQ_495): DNA mismatch repair MutL family protein [K03572]
BBQ_1850: uvrD/REP helicase N-terminal domain protein [K03657; EC 5.6.2.4]
xseA (BBQ_2569): exodeoxyribonuclease VII, large subunit [K03601; EC 3.1.11.6]
xseB (BBQ_4372): exodeoxyribonuclease VII, small subunit [K03602; EC 3.1.11.6]
recJ (BBQ_1034): single-stranded-DNA-specific exonuclease RecJ [K07462; EC 3.1.-.-]
ssb (BBQ_2857): single-stranded DNA-binding family protein [K03111]
dnaE (BBQ_2326): DNA polymerase III, alpha subunit [K02337; EC 2.7.7.7]
dnaN (BBQ_3318): DNA polymerase III, beta subunit [K02338; EC 2.7.7.7]
dnaX (BBQ_1367): DNA polymerase III, subunit gamma and tau [K02343; EC 2.7.7.7]
holA (BBQ_369): DNA polymerase III, delta subunit [K02340; EC 2.7.7.7]
holB (BBQ_1304): DNA polymerase III, delta' subunit [K02341; EC 2.7.7.7]
BBQ_745: exonuclease, DNA polymerase III, epsilon subunit family domain protein [K02342; EC 2.7.7.7]
dnaQ (BBQ_2101): DNA polymerase III, epsilon subunit [K02342; EC 2.7.7.7]
BBQ_2480: DNA polymerase III chi subunit, HolC family protein [K02339; EC 2.7.7.7]
ligA (BBQ_1171): DNA ligase, NAD-dependent [K01972; EC 6.5.1.2]
BBQ_1999: D12 class N6 adenine-specific DNA methyltransferase family protein [K06223; EC 2.1.1.72]
BBQ_1068: D12 class N6 adenine-specific DNA methyltransferase family protein [K06223; EC 2.1.1.72]
